cobra_roundp3_ymodel (molecular-systems-biology/combined_thermo_13cmfa): Tyrosine, Tryptophan, and Phenylalanine Metabolism
Organism: an organism or community that the file does not name
14 reactions.
The model file names no subsystems; reactions are grouped by the subsystem or pathway that their identifiers have in BiGG, VMH, KEGG or MetaCyc, so a group may be only a fragment of its pathway.

1. 3-deoxy-D-arabino-heptulosonate 7-phosphate synthetase, EC 2.5.1.54
   D-Erythrose 4-phosphate + H2O + Phosphoenolpyruvate + 0.166 H+ ⇌ 2-Dehydro-3-deoxy-D-arabino-heptonate 7-phosphate + Phosphate  (cytosol)

2. 3-dehydroquinate synthase, EC 4.2.3.4
   2-Dehydro-3-deoxy-D-arabino-heptonate 7-phosphate + 0.166 H+ ⇌ 3-Dehydroquinate + Phosphate  (cytosol)

3. Chorismate synthase, EC 4.2.3.5
   5-O-(1-Carboxyvinyl)-3-phosphoshikimate + 0.166 H+ ⇌ Chorismate + Phosphate  (cytosol)

4. Anthranilate synthase, EC 4.1.3.27
   Chorismate + gln-L ⇌ Anthranilate + glu-L + Pyruvate + H+  (cytosol)

5. Anthranilate phosphoribosyltransferase, EC 2.4.2.18
   Anthranilate + 5-Phospho-alpha-D-ribose 1-diphosphate ⇌ Diphosphate + N-(5-Phospho-D-ribosyl)anthranilate + 0.523 H+  (cytosol)

6. Phosphoribosylanthranilate isomerase (irreversible), EC 5.3.1.24
   N-(5-Phospho-D-ribosyl)anthranilate ⇌ 1-(2-Carboxyphenylamino)-1-deoxy-D-ribulose 5-phosphate  (cytosol)

7. Indole-3-glycerol-phosphate synthase, EC 4.1.1.48
   1-(2-Carboxyphenylamino)-1-deoxy-D-ribulose 5-phosphate ⇌ C'-(3-Indolyl)-glycerol 3-phosphate + Bicarbonate  (cytosol)

8. Tryptophan synthase (indoleglycerol phosphate), EC 4.2.1.20
   C'-(3-Indolyl)-glycerol 3-phosphate + ser-L ⇌ Glyceraldehyde 3-phosphate + H2O + trp-L  (cytosol)

9. Prephenate dehydratase, EC 4.2.1.51, 4.2.1.91
   Prephenate ⇌ Bicarbonate + Phenylpyruvate  (cytosol)

10. Prephenate dehydrogenase  NADP, EC 1.3.1.13
   H2O + Nicotinamide adenine dinucleotide phosphate + Prephenate ⇌ 3-(4-Hydroxyphenyl)pyruvate + Bicarbonate + Nicotinamide adenine dinucleotide phosphate - reduced + H+  (cytosol)

11. Tyrosine transaminase, EC 2.6.1.1, 2.6.1.5, 2.6.1.57
   2-Oxoglutarate + tyr-L ⇌ 3-(4-Hydroxyphenyl)pyruvate + glu-L  (cytosol)

12. Phenylalanine transaminase, EC 2.6.1.1, 2.6.1.5, 2.6.1.57
   2-Oxoglutarate + phe-L ⇌ glu-L + Phenylpyruvate  (cytosol)

13. Chorismate mutase, EC 5.4.99.5
   Chorismate ⇌ Prephenate  (cytosol)

14. Shikimate kinase, EC 2.7.1.71
   ATP C10H12N5O13P3 + Shikimate ⇌ ADP C10H12N5O10P2 + Shikimate 5-phosphate + 0.906 H+  (cytosol)